One subsystem of AGORA2 Escherichia coli 83972, a genome-scale metabolic model of Escherichia coli 83972, version 2.01: 5 reactions and 4 genes.

reaction | equation | compartment | EC | gene rule | PMID
UDP-apiose:apigenin 7-O-beta-D-glucoside 2-O-beta-D-apiofuranosyltransferase | Apigenin 7-O-beta-D-glucoside + UDP-apiose <-> Apigenin 7-O-[beta-D-apiosyl-(1->2)-beta-D-glucoside] + proton + UDP | cytosol | - | HMPREF0358_RS11740 | -
ATP:L-arabinose 1-phosphotransferase | L-arabinose + ATP <-> ADP + beta-L-Arabinose 1-phosphate | cytosol | - | WP_000144110.1 or HMPREF0358_RS07610 | -
a-galactosidase (melibiose) | Water + Melibiose -> D-Galactose + D-glucose | cytosol | 3.2.1.22 | HMPREF0358_RS15320 | -
a-galactosidase (stachyose) | Water + Stachyose <-> D-Galactose + Raffinose | cytosol | 3.2.1.22 | HMPREF0358_RS15320 | -
Raffinose galactohydrolase | Water + Raffinose -> D-Galactose + Sucrose | cytosol | 3.2.1.22 | HMPREF0358_RS15320 | -

Subsystem: Plant polysaccharide degradation